One subsystem of 45979.5 (emmamglass/ProbioticsAndWomensHealth), a genome-scale metabolic model of Nocardia pseudobrasiliensis: 5 reactions and 5 genes.
The model file names no subsystems; reactions are grouped by the subsystem or pathway that their identifiers have in BiGG, VMH, KEGG or MetaCyc, so a group may be only a fragment of its pathway.
The model names genes by KEGG entries, such as pcay:FRD00_09620. These are probably homologs, not this organism's own genes.

1. 3Alpha,7Alpha,24-Trihydroxy-5Beta-Cholestanoyl-Coa Hydro-Lyase [3Alpha,7Alpha-Dihydroxy-5Beta-Cholest-24-Enoyl-Coa-Forming], EC 4.2.1.107
   H2O + 3alpha,7alpha-Dihydroxy-5beta-cholest-24-enoyl-CoA <-> 3alpha,7alpha,24-Trihydroxy-5beta-cholestanoyl-CoA  (cytosol)
   Genes: pcay:FRD00_09620

2. (24R,25R)-3alpha,7alpha,12alpha,24-tetrahydroxy-5beta-cholestanoyl-CoA hydro-lyase, EC 4.2.1.107
   (24R,25R)-3alpha,7alpha,12alpha,24-Tetrahydroxy-5beta-cholestan-26- oyl-CoA <-> H2O + 3alpha,7alpha,12alpha-Trihydroxy-5beta-cholest-24-enoyl-CoA  (cytosol)
   Genes: pcay:FRD00_09620

3. 3alpha,7alpha,12alpha,24-tetrahydroxy-5beta-cholestanoyl-CoA:NAD+ oxidoreductase, EC 1.1.1.35
   NAD + (24R,25R)-3alpha,7alpha,12alpha,24-Tetrahydroxy-5beta-cholestan-26- oyl-CoA <-> 3alpha,7alpha,12alpha-Trihydroxy-5beta-24-oxocholestanoyl-CoA + NADH + H+  (cytosol)
   Genes: pcay:FRD00_09620

4. 3alpha,7alpha-dihydroxy-5beta-cholestanoyl-CoA 25-epimerase, EC 5.1.99.4
   (25R)-3alpha,7alpha-Dihydroxy-5beta-cholestanoyl-CoA <-> (25S)-3alpha,7alpha-Dihydroxy-5beta-cholestanoyl-CoA  (cytosol)
   Genes: lbf:LBF_2808 or ntp:CRH09_37840 or psuu:Psuf_000870 or nbr:O3I_008030

5. 3alpha,7alpha,12alpha-trihydroxy-5beta-cholestan-26-oyl-CoA25-epimerase, EC 5.1.99.4
   (25R)-3alpha,7alpha,12alpha-Trihydroxy-5beta-cholestan-26-oyl-CoA <-> (25S)-3alpha,7alpha,12alpha-Trihydroxy-5beta-cholestan-26-oyl-CoA  (cytosol)
   Genes: lbf:LBF_2808 or ntp:CRH09_37840 or psuu:Psuf_000870 or nbr:O3I_008030

Genes: pcay:FRD00_09620, lbf:LBF_2808, ntp:CRH09_37840, psuu:Psuf_000870, nbr:O3I_008030

Subsystem: Primary bile acid biosynthesis